One subsystem of SRR9275404.asm1 (Gibbons-Lab/2021_microbiome_course_data), a genome-scale metabolic model of an organism or community that the file does not name: 11 reactions and 4 genes.
The model file names no subsystems; reactions are grouped by the subsystem or pathway that their identifiers have in BiGG, VMH, KEGG or MetaCyc, so a group may be only a fragment of its pathway.

- H+ + 2 NADPH + 2 4 6 Trinitrotoluene -> 4 Hydroxylamino 2 6 dinitrotoluene + H2O + 2 NADP+ in the cytosol. TNT nitroreductase 4 Hydroxylamino 2 6 dinitrotoluene, encoded by k141_72_282.
- 4 Hydroxylamino 2 6 dinitrotoluene + 2 4 6 trinitrotoluene Meisenheimer dihydride complex -> N N bis 3 5 dinitrotolyl amine + H2O + Nitrite in the cytosol. 2 4 6 dinitrotoluene meisenheimer dihydrideTNT derived hydroxylamines condensation, spontaneous (no gene).
- N N bis 3 5 dinitrotolyl amine [cytosol] + H+ [periplasm] -> N N bis 3 5 dinitrotolyl amine [extracellular space] + H+ [cytosol]. N N bis 3 5 dinitrotolyl  amine extrusion pump, encoded by k141_121_15 and k141_55_52 and k141_73_12.
- H+ + 2 NADH + 2 4 6 Trinitrotoluene -> 4 Hydroxylamino 2 6 dinitrotoluene + H2O + 2 NAD+ in the cytosol. TNT nitroreductase 4 Hydroxylamino 2 6 dinitrotoluene, encoded by k141_72_282.
- H+ + 2 NADPH + 2 4 6 Trinitrotoluene -> 2 Hydroxylamino 4 6 dinitrotoluene + H2O + 2 NADP+ in the cytosol. TNT nitroreductase 2 Hydroxylamino 4 6 dinitrotoluene, encoded by k141_72_282.
- 2 Hydroxylamino 4 6 dinitrotoluene + 2 4 6 trinitrotoluene Meisenheimer dihydride complex -> N 2 methyl 3 5 dinitrophenyl 4 methyl 3 5 dinitroaniline + H2O + Nitrite in the cytosol. 2 4 6 dinitrotoluene meisenheimer dihydrideTNT derived hydroxylamines condensation, spontaneous (no gene).
- N 2 methyl 3 5 dinitrophenyl 4 methyl 3 5 dinitroaniline [cytosol] + H+ [periplasm] -> N 2 methyl 3 5 dinitrophenyl 4 methyl 3 5 dinitroaniline [extracellular space] + H+ [cytosol]. N  2 methyl 3 5 dinitrophenyl  4 methyl 3 5 dinitroaniline extrusion pump, encoded by k141_121_15 and k141_55_52 and k141_73_12.
- H+ + 2 NADH + 2 4 6 Trinitrotoluene -> 2 Hydroxylamino 4 6 dinitrotoluene + H2O + 2 NAD+ in the cytosol. TNT nitroreductase 2 Hydroxylamino 4 6 dinitrotoluene, encoded by k141_72_282.
- H+ + NADPH + 2 2 4 6 Trinitrotoluene -> NADP+ + 2 2 4 6 Trinitrotoluene Meisenheimer monohydride complex in the cytosol. TNT nitroreductase Meisenheimer monohydride complex forming, no gene assigned.
- H+ + NADPH + 2 2 4 6 Trinitrotoluene Meisenheimer monohydride complex -> NADP+ + 2 2 4 6 trinitrotoluene Meisenheimer dihydride complex in the cytosol. TNT nitroreductase Meisenheimer dihydride complex forming, no gene assigned.
- H+ [periplasm] + 2 4 6 Trinitrotoluene [cytosol] -> H+ [cytosol] + 2 4 6 Trinitrotoluene [extracellular space]. 2 4 6 trinitrotoluene extrusion pump, encoded by k141_121_15 and k141_55_52 and k141_73_12.

Genes: k141_121_15, k141_55_52, k141_73_12, k141_72_282

Subsystem: Xenobiotic tolerance